# Homologous recombination - Bacillus sp. A260
KEGG pathway baaz03440
Organism: Bacillus sp. A260 (Prokaryotes > Bacteria > Bacilli > Bacillus)
Genes are placed on KEGG's reference pathway by orthology. The organism may not use every step.
Only part of this genome's gene assignments is listed here.
Class: Genetic Information Processing > Replication and repair

Homologous recombination (HR) is essential for the accurate repair of DNA double-strand breaks (DSBs), potentially lethal lesions. HR takes place in the late S-G2 phase of the cell cycle and involves the generation of a single-stranded region of DNA, followed by strand invasion, formation of a Holliday junction, DNA synthesis using the intact strand as a template, branch migration and resolution. It is investigated that RecA/Rad51 family proteins play a central role. The breast cancer susceptibility protein Brca2 and the RecQ helicase BLM (Bloom syndrome mutated) are tumor suppressors that maintain genome integrity, at least in part, through HR.

## Genes
- pnp (GD442_18300): polyribonucleotide nucleotidyltransferase [K00962; EC 2.7.7.8]
- dnaB (GD442_04785): replicative DNA helicase [K02314; EC 5.6.2.3]
- dnaB (GD442_18210): replicative DNA helicase [K02314; EC 5.6.2.3]
- dnaB (GD442_26710): replicative DNA helicase [K02314; EC 5.6.2.3]
- dnaG (GD442_21065): DNA primase [K02316; EC 2.7.7.101]
- polA (GD442_22515): DNA polymerase I [K02335; EC 2.7.7.7]
- dnaE (GD442_22595): DNA polymerase III subunit alpha [K02337; EC 2.7.7.7]
- dnaN (GD442_00010): DNA polymerase III subunit beta [K02338; EC 2.7.7.7]
- dnaN (GD442_12585): DNA polymerase III subunit beta [K02338; EC 2.7.7.7]
- holB (GD442_00190): DNA polymerase III subunit delta' [K02341; EC 2.7.7.7]
- dnaX (GD442_00125): DNA polymerase III subunit gamma/tau [K02343; EC 2.7.7.7]
- topB (GD442_02150): DNA topoisomerase III [K03169; EC 5.6.2.1]
- topB (GD442_08985): DNA topoisomerase III [K03169; EC 5.6.2.1]
- topB (GD442_26960): DNA topoisomerase III [K03169; EC 5.6.2.1]
- topB (GD442_27465): DNA topoisomerase III [K03169; EC 5.6.2.1]
- GD442_11010: AAA family ATPase [K03546]
- sbcD (GD442_11005): DNA repair protein SbcD/Mre11 [K03547]
- recA (GD442_17910): recombination protein RecA [K03553]
- recX (GD442_02545): regulatory protein [K03565]
- recO (GD442_21080): DNA repair protein RecO (recombination protein O) [K03584]
- recN (GD442_20155): DNA repair protein RecN (Recombination protein N) [K03631]
- recQ (GD442_07245): ATP-dependent DNA helicase RecQ [K03654; EC 5.6.2.4]
- recQ (GD442_13185): ATP-dependent DNA helicase RecQ [K03654; EC 5.6.2.4]
- recG (GD442_18540): ATP-dependent DNA helicase RecG [K03655; EC 5.6.2.4]
- GD442_06050: AAA family ATPase [K03657; EC 5.6.2.4]
- recU (GD442_07570): recombination protein U [K03700]
- priA (GD442_18610): primosomal protein N' (replication factor Y) (superfamily II helicase) [K04066; EC 5.6.2.4]
- recJ (GD442_21625): single-stranded-DNA-specific exonuclease [K07462; EC 3.1.-.-]
- addA (GD442_05635): ATP-dependent helicase/nuclease subunit A [K16898; EC 5.6.2.4, 3.1.-.-]
- addB (GD442_05630): ATP-dependent helicase/nuclease subunit B [K16899; EC 5.6.2.4, 3.1.-.-]
